AGORA 1.03 Lactobacillus reuteri MM4-1A: Peptide metabolism
Organism: Lactobacillus reuteri MM4-1A
18 reactions and 2 genes.

1. Hydrolysis of L-alanyl-L-aspartate
   L-alanyl-L-aspartate + H2O <-> L-alanine + L-aspartate(1-)  (cytosol)
   Genes: 548485.3.peg.1500 or 548485.3.peg.878

2. Hydrolysis of L-alanyl-L-glutamine
   L-alanyl-L-glutamine + H2O <-> L-alanine + L-glutamine  (cytosol)
   Genes: 548485.3.peg.1500 or 548485.3.peg.878

3. Hydrolysis of L-alanyl-L-glutamate
   L-alanyl-L-glutamate + H2O <-> L-alanine + L-glutamate(1-)  (cytosol)
   Genes: 548485.3.peg.1500 or 548485.3.peg.878

4. Hydrolysis of L-alanylglycine
   L-alanylglycine + H2O <-> L-alanine + Glycine  (cytosol)
   Genes: 548485.3.peg.1500 or 548485.3.peg.878

5. Hydrolysis of L-alanyl-L-histidine
   L-alanyl-L-histidine + H2O <-> L-alanine + L-histidine  (cytosol)
   Genes: 548485.3.peg.1500 or 548485.3.peg.878

6. Hydrolysis of L-alanyl-L-leucine
   L-alanyl-L-leucine + H2O <-> L-alanine + L-leucine  (cytosol)
   Genes: 548485.3.peg.1500 or 548485.3.peg.878

7. Hydrolysis of L-alanyl-L-threonine
   L-alanyl-L-threonine + H2O <-> L-alanine + L-threonine  (cytosol)
   Genes: 548485.3.peg.1500 or 548485.3.peg.878

8. Hydrolysis of L-methionyl-L-alanine
   H2O + L-methionyl-L-alanine <-> L-alanine + L-methionine  (cytosol)
   Genes: 548485.3.peg.1500 or 548485.3.peg.878

9. Hydrolysis of Glycyl-L-methionine
   Glycyl-L-methionine + H2O <-> Glycine + L-methionine  (cytosol)
   Genes: 548485.3.peg.1500 or 548485.3.peg.878

10. Hydrolysis of Glycyl-L-asparagine
   Glycyl-L-asparagine + H2O <-> L-asparagine + Glycine  (cytosol)
   Genes: 548485.3.peg.1500 or 548485.3.peg.878

11. Hydrolysis of Glycyl-L-aspartate
   Glycyl-L-aspartate + H2O <-> L-aspartate(1-) + Glycine  (cytosol)
   Genes: 548485.3.peg.1500 or 548485.3.peg.878

12. Hydrolysis of Glycyl-L-glutamine
   Glycyl-L-glutamine + H2O <-> L-glutamine + Glycine  (cytosol)
   Genes: 548485.3.peg.1500 or 548485.3.peg.878

13. Hydrolysis of Glycyl-L-glutamate
   Glycyl-L-glutamate + H2O <-> L-glutamate(1-) + Glycine  (cytosol)
   Genes: 548485.3.peg.1500 or 548485.3.peg.878

14. Hydrolysis of Glycylleucine, EC 3.4.11.2
   Glycylleucine + H2O <-> Glycine + L-leucine  (cytosol)
   Genes: 548485.3.peg.1500 or 548485.3.peg.878

15. Hydrolysis of Glycylphenylalanine, EC 3.4.11.2, 3.4.13
   Glycylphenylalanine + H2O <-> Glycine + L-phenylalanine  (cytosol)
   Genes: 548485.3.peg.1500 or 548485.3.peg.878

16. Hydrolysis of Prolylglycine, EC 3.4.13.18
   Glycylproline + H2O <-> Glycine + L-proline  (cytosol)
   Genes: 548485.3.peg.1500 or 548485.3.peg.878

17. Hydrolysis of Glycyl-L-tyrosine
   Glycyl-L-tyrosine + H2O <-> Glycine + L-tyrosine  (cytosol)
   Genes: 548485.3.peg.1500 or 548485.3.peg.878

18. Gly-Cys aminopeptidase
   Gly-Cys + H2O -> L-cysteine + Glycine  (cytosol)
   Genes: 548485.3.peg.1500 or 548485.3.peg.878

Genes: 548485.3.peg.1500, 548485.3.peg.878